A KEGG organism pathway
Organism: Chlamydia trachomatis L2b/CV204 (Prokaryotes > Bacteria > Chlamydiota > Chlamydia)
Derived from the reference map by orthology, which does not show that the pathway is active here.

## Reactions
5'-Methylthioadenosine => S-Methyl-5-thio-D-ribose 1-phosphate. 5'-Methylthioadenosine + Orthophosphate <=> Adenine + S-Methyl-5-thio-D-ribose 1-phosphate (R01402, EC 2.4.2.28). Catalysed by purine-nucleoside/S-methyl-5'-thioadenosine phosphorylase / adenosine deaminase: L2BCV204_00058.
L-Aspartate => 4-Phospho-L-aspartate. ATP + L-Aspartate <=> ADP + 4-Phospho-L-aspartate (R00480, EC 2.7.2.4). Catalysed by aspartate kinase: L2BCV204_00375.
4-Phospho-L-aspartate => L-Aspartate 4-semialdehyde. L-Aspartate 4-semialdehyde + Orthophosphate + NADP+ <=> 4-Phospho-L-aspartate + NADPH + H+ (R02291, EC 1.2.1.11). Catalysed by aspartate-semialdehyde dehydrogenase: L2BCV204_00376.
3-Sulfino-L-alanine => 3-Sulfinylpyruvate. 3-Sulfino-L-alanine + 2-Oxoglutarate <=> 3-Sulfinylpyruvate + L-Glutamate (R02619, EC 2.6.1.1). Catalysed by aspartate aminotransferase: L2BCV204_00669.
L-Cysteine <=> Mercaptopyruvate. L-Cysteine + 2-Oxoglutarate <=> Mercaptopyruvate + Glutamate (R00896, EC 2.6.1.1). Catalysed by aspartate aminotransferase: L2BCV204_00669.
L-Cysteate <=> 3-Sulfopyruvate. L-Cysteate + 2-Oxoglutarate <=> 3-Sulfopyruvate + L-Glutamate (R02433, EC 2.6.1.1). Catalysed by aspartate aminotransferase: L2BCV204_00669.
(2R)-3-Sulfolactate <=> 3-Sulfopyruvate. (2R)-3-Sulfolactate + NAD+ <=> 3-Sulfopyruvate + NADH + H+ (R07136, EC 1.1.1.37). Catalysed by malate dehydrogenase: L2BCV204_00389.

The pathway described above: Cysteine and methionine metabolism - Chlamydia trachomatis L2b/CV204
KEGG pathway ctrv00270
Class: Metabolism > Amino acid metabolism
